Pathway: Inositol phosphate metabolism - Pseudomonas sp. NC02
KEGG pathway psnc00562
Organism: Pseudomonas sp. NC02 (Prokaryotes > Bacteria > other Gammaproteobacteria > Pseudomonas)
Genes are placed on KEGG's reference pathway by orthology. The organism may not use every step.
Only part of this genome's gene assignments is listed here.
Class: Metabolism > Carbohydrate metabolism

Reactions:
- 1D-myo-Inositol 3-phosphate => myo-Inositol. 1D-myo-Inositol 3-phosphate + H2O <=> myo-Inositol + Orthophosphate (R01187, EC 3.1.3.25). Catalysed by myo-inositol-1(or 4)-monophosphatase: C0058_05510.
- 1-Phosphatidyl-D-myo-inositol => Inositol 1-phosphate. 1-Phosphatidyl-D-myo-inositol + H2O <=> Inositol 1-phosphate + 1,2-Diacyl-sn-glycerol (R03332, EC 3.1.4.3). Catalysed by phospholipase C: C0058_20090.
- Inositol 1-phosphate => myo-Inositol. Inositol 1-phosphate + H2O <=> myo-Inositol + Orthophosphate (R01185, EC 3.1.3.25). Catalysed by myo-inositol-1(or 4)-monophosphatase: C0058_05510.
- myo-Inositol <=> 2,4,6/3,5-Pentahydroxycyclohexanone. myo-Inositol + NAD+ <=> 2,4,6/3,5-Pentahydroxycyclohexanone + NADH + H+ (R01183, EC 1.1.1.18). Catalysed by myo-inositol 2-dehydrogenase / D-chiro-inositol 1-dehydrogenase: iolG (C0058_17690), C0058_18695.
- 2,4,6/3,5-Pentahydroxycyclohexanone <=> 3D-3,5/4-Trihydroxycyclohexane-1,2-dione. 2,4,6/3,5-Pentahydroxycyclohexanone <=> 3D-3,5/4-Trihydroxycyclohexane-1,2-dione + H2O (R02782, EC 4.2.1.44). Catalysed by inosose dehydratase: iolE (C0058_18720).
- 3D-3,5/4-Trihydroxycyclohexane-1,2-dione => 5-Deoxy-D-glucuronate. 3D-3,5/4-Trihydroxycyclohexane-1,2-dione + H2O <=> 5-Deoxy-D-glucuronate (R08603, EC 3.7.1.22). Catalysed by 3D-(3,5/4)-trihydroxycyclohexane-1,2-dione acylhydrolase (decyclizing): iolD (C0058_18700).
- 5-Deoxy-D-glucuronate <=> 2-Deoxy-5-keto-D-gluconic acid (R08503, EC 5.3.1.30). Catalysed by 5-deoxy-glucuronate isomerase: iolB (C0058_18715).
- 2-Deoxy-5-keto-D-gluconic acid => 2-Deoxy-5-keto-D-gluconic acid 6-phosphate. 2-Deoxy-5-keto-D-gluconic acid + ATP <=> 2-Deoxy-5-keto-D-gluconic acid 6-phosphate + ADP (R05661, EC 2.7.1.92). Catalysed by 5-dehydro-2-deoxygluconokinase: iolC (C0058_18725).
- 3-Oxopropanoate => Acetyl-CoA. 3-Oxopropanoate + CoA + NAD+ <=> Acetyl-CoA + CO2 + NADH + H+ (R00705, EC 1.2.1.18, 1.2.1.27). Catalysed by malonate-semialdehyde dehydrogenase (acetylating) / methylmalonate-semialdehyde dehydrogenase: mmsA (C0058_03440), mmsA (C0058_03510), mmsA (C0058_18710).
- 3-Oxopropanoate => Acetyl-CoA. 3-Oxopropanoate + CoA + NADP+ <=> Acetyl-CoA + CO2 + NADPH + H+ (R00706, EC 1.2.1.18). Catalysed by malonate-semialdehyde dehydrogenase (acetylating) / methylmalonate-semialdehyde dehydrogenase: mmsA.
- Glycerone phosphate => D-Glyceraldehyde 3-phosphate. D-Glyceraldehyde 3-phosphate <=> Glycerone phosphate (R01015, EC 5.3.1.1). Catalysed by triosephosphate isomerase (TIM): C0058_04020.
- myo-Inositol 4-phosphate => myo-Inositol. myo-Inositol 4-phosphate + H2O <=> myo-Inositol + Orthophosphate (R01186, EC 3.1.3.25). Catalysed by myo-inositol-1(or 4)-monophosphatase: C0058_05510.
- 1D-chiro-Inositol <=> 1-Keto-D-chiro-inositol. 1D-chiro-Inositol + NAD+ <=> 1-Keto-D-chiro-inositol + NADH + H+ (R09951, EC 1.1.1.369). Catalysed by myo-inositol 2-dehydrogenase / D-chiro-inositol 1-dehydrogenase: iolG, C0058_18695.
- 1-Keto-D-chiro-inositol <=> 2,4,6/3,5-Pentahydroxycyclohexanone (R09952, EC 5.3.99.11). Catalysed by 2-keto-myo-inositol isomerase: C0058_18705.
